One subsystem of AGORA 1.03 Brevundimonas bacteroides DSM 4726, a genome-scale metabolic model of Brevundimonas bacteroides DSM 4726: 11 reactions and 10 genes.

reaction | equation | compartment | EC | gene rule | PMID
acetoin dehydrogenase | (R)-Acetoin + NAD+ -> Diacetyl + H+ + NADH | cytosol | 1.1.1.303 | g.240103.CDS.799 | -
(R)-3-Hydroxybutanoate:NAD+ oxidoreductase | (R)-3-hydroxybutyrate + NAD+ <-> acetoacetate + H+ + NADH | cytosol | 1.1.1.30 | g.240103.CDS.3066 or g.240103.CDS.870 | -
glutaryl-CoA dehydrogenase | FAD + glutaryl-CoA(5-) + H+ -> crotonoyl-CoA(4-) + CO2 + FADH2 | cytosol | - | g.240103.CDS.224 | -
acyl-CoA dehydrogenase (butanoyl-CoA) | crotonoyl-CoA(4-) + H+ + NADH <-> Butanoyl-CoA + NAD+ | cytosol | 1.3.1.44, 1.3.1.9, 1.3.99.2 | g.240103.CDS.3123 or g.240103.CDS.2818 | -
acyl-CoA dehydrogenase (butanoyl-CoA) | Butanoyl-CoA + FAD -> crotonoyl-CoA(4-) + FADH2 | cytosol | - | - | -
Hydroxymethylglutaryl-CoA lyase | Hydroxymethylglutaryl-CoA -> acetoacetate + Acetyl-CoA | cytosol | 4.1.3.4 | g.240103.CDS.2692 | -
Acetyl-CoA:butyrate-CoA transferase | Acetyl-CoA + butyrate -> acetate + Butanoyl-CoA | cytosol | 2.8.3.8 | - | -
acetoacetyl-CoA reductase reversible | Acetoacetyl-CoA + H+ + NADPH -> (S)-3-hydroxybutanoyl-CoA(4-) + NADP+ | cytosol | - | g.240103.CDS.552 or g.240103.CDS.552 | -
(S)-3-Hydroxybutanoyl-coa[c] 3-epimerase | (S)-3-hydroxybutanoyl-CoA(4-) <-> (R)-3-hydroxybutanoyl-CoA(4-) | cytosol | - | g.240103.CDS.410 or g.240103.CDS.410 | -
succinate-semialdehyde dehydrogenase (NAD), reversible | H2O + NAD+ + Succinic semialdehyde <-> 2 H+ + NADH + Succinate | cytosol | - | g.240103.CDS.1869 | -
succinate-semialdehyde dehydrogenase (NADP), reversible | H2O + NADP+ + Succinic semialdehyde <-> 2 H+ + NADPH + Succinate | cytosol | - | g.240103.CDS.1869 | -

Genes: g.240103.CDS.410, g.240103.CDS.3123, g.240103.CDS.2818, g.240103.CDS.799, g.240103.CDS.3066, g.240103.CDS.870, g.240103.CDS.224, g.240103.CDS.2692, g.240103.CDS.552, g.240103.CDS.1869

Subsystem: Butanoate metabolism